One subsystem of AGORA2 Actinomyces massiliensis 4401292, a genome-scale metabolic model of Actinomyces massiliensis 4401292, version 2.01: 3 reactions and 3 genes.

- ATP + D-glycerate → 3-Phospho-D-glycerate + ADP + H+ in the cytosol. ATP:(R)-Glycerate 3-Phosphotransferase Ec:2.7.1.31, encoded by W5W_RS0110485 or W5W_RS0108635. MetaNetX MNXR2756.
- Isocitrate + NADP+ ⇌ oxalatosuccinate(3-) + H+ + NADPH in the cytosol. Isocitrate:NADP+ Oxidoreductase (Decarboxylating) Ec:1.1.1.42, encoded by W5W_RS0113440. KEGG R01899; MetaNetX MNXR105340.
- oxalatosuccinate(3-) + H+ → 2-Oxoglutarate + CO2 in the cytosol. Oxalosuccinate:NADP+ Oxidoreductase (Decarboxylating) Ec:1.1.1.42, encoded by W5W_RS0113440. KEGG R00268; MetaNetX MNXR105305.

Genes: W5W_RS0113440, W5W_RS0110485, W5W_RS0108635

Subsystem: Unassigned